# Biosynthesis of cofactors - Mycobacterium novum (part 2 of 2)
KEGG pathway mnm01240
Organism: Mycobacterium novum (Prokaryotes > Bacteria > Actinomycetota > Mycobacterium)
The steps and any description are KEGG's general ones. This genome's genes are matched to them by orthology.
Only part of this genome's gene assignments is listed here.

## Menaquinone biosynthesis, chorismate (+ polyprenyl-PP) => menaquinol (module M00116, partly present)
Step 4: (1R,6R)-6-Hydroxy-2-succinylcyclohexa-2,4-diene-1-carboxylate => 2-Succinylbenzoate. 2-Succinylbenzoate + H2O <=> (1R,6R)-6-Hydroxy-2-succinylcyclohexa-2,4-diene-1-carboxylate (R04031, EC 4.2.1.113). Catalysed by o-succinylbenzoate synthase: menC (MNVM_12770).
Step 5: 2-Succinylbenzoate => 2-Succinylbenzoyl-CoA. ATP + 2-Succinylbenzoate + CoA <=> AMP + Diphosphate + 2-Succinylbenzoyl-CoA (R04030, EC 6.2.1.26). Catalysed by o-succinylbenzoate---CoA ligase: menE (MNVM_12870).
Step 6: 2-Succinylbenzoyl-CoA => 1,4-Dihydroxy-2-naphthoyl-CoA. 2-Succinylbenzoyl-CoA <=> 1,4-Dihydroxy-2-naphthoyl-CoA + H2O (R07263, EC 4.1.3.36). Catalysed by naphthoate synthase: menB (MNVM_12810).
Step 7: 1,4-Dihydroxy-2-naphthoyl-CoA => 1,4-Dihydroxy-2-naphthoate. 1,4-Dihydroxy-2-naphthoyl-CoA + H2O <=> 1,4-Dihydroxy-2-naphthoate + CoA (R07262, EC 3.1.2.28). Catalysed by 1,4-dihydroxy-2-naphthoyl-CoA hydrolase: MNVM_41110.
Step 8: 1,4-Dihydroxy-2-naphthoate + all-trans-Polyprenyl diphosphate => Demethylmenaquinol. all-trans-Polyprenyl diphosphate + 1,4-Dihydroxy-2-naphthoate <=> Demethylmenaquinol + Diphosphate + CO2 (R10757, EC 2.5.1.74). Catalysed by 1,4-dihydroxy-2-naphthoate polyprenyltransferase: menA (MNVM_12910).
Step 9: Demethylmenaquinol => Menaquinol. Demethylmenaquinol + S-Adenosyl-L-methionine <=> Menaquinol + S-Adenosyl-L-homocysteine (R09736, EC 2.1.1.163). Catalysed by demethylmenaquinone methyltransferase / 2-methoxy-6-polyprenyl-1,4-benzoquinol methylase: menG (MNVM_12700).

## Tetrahydrofolate biosynthesis, mediated by ribA and trpF, GTP => THF (module M00840, partly present)
Step 1: GTP => 2,5-Diamino-6-(5-phospho-D-ribosylamino)pyrimidin-4(3H)-one. Reaction R00425 (ribBA), as in step 1 of module M00125.
Step 2: 2,5-Diamino-6-(5-phospho-D-ribosylamino)pyrimidin-4(3H)-one => Dihydroneopterin phosphate. Reaction R11072.
Step 3: Dihydroneopterin phosphate => 7,8-Dihydroneopterin. Reaction R04621.
Step 4: 7,8-Dihydroneopterin => 6-(Hydroxymethyl)-7,8-dihydropterin. 7,8-Dihydroneopterin <=> Glycolaldehyde + 6-(Hydroxymethyl)-7,8-dihydropterin (R03504, EC 4.1.2.25). Catalysed by 7,8-dihydroneopterin aldolase/epimerase/oxygenase: folB (MNVM_23020).
Step 5: 6-(Hydroxymethyl)-7,8-dihydropterin => 6-Hydroxymethyl-7,8-dihydropterin diphosphate. ATP + 6-(Hydroxymethyl)-7,8-dihydropterin <=> AMP + 6-Hydroxymethyl-7,8-dihydropterin diphosphate (R03503, EC 2.7.6.3). Catalysed by 2-amino-4-hydroxy-6-hydroxymethyldihydropteridine diphosphokinase: folK (MNVM_23030).
Step 6: From the product of step 4: 6-(Hydroxymethyl)-7,8-dihydropterin => Dihydropteroate. 6-(Hydroxymethyl)-7,8-dihydropterin + 4-Aminobenzoate <=> Dihydropteroate + H2O (R03066, EC 2.5.1.15). Catalysed by dihydropteroate synthase: folP2 (MNVM_06510), folP (MNVM_23010).
Step 7: From the product of step 5: 6-Hydroxymethyl-7,8-dihydropterin diphosphate => Dihydropteroate. 6-Hydroxymethyl-7,8-dihydropterin diphosphate + 4-Aminobenzoate <=> Diphosphate + Dihydropteroate (R03067, EC 2.5.1.15). Catalysed by dihydropteroate synthase: folP2, folP.
Step 8: Dihydropteroate => Dihydrofolate. ATP + Dihydropteroate + L-Glutamate <=> ADP + Orthophosphate + Dihydrofolate (R02237, EC 6.3.2.12, 6.3.2.17). Catalysed by dihydrofolate synthase / folylpolyglutamate synthase: folC (MNVM_04310).
Step 9: Dihydrofolate <=> Tetrahydrofolate. Tetrahydrofolate + NAD+ <=> Dihydrofolate + NADH + H+ (R00936, EC 1.5.1.3). Catalysed by dihydrofolate reductase: folA (MNVM_35370). Alternatively: Tetrahydrofolate + NADP+ <=> Dihydrofolate + NADPH + H+ (R00939, EC 1.5.1.3). Catalysed by dihydrofolate reductase: folA.

## De novo pyrimidine biosynthesis, glutamine (+ PRPP) => UMP (module M00051, partly present)
Step 1: L-Glutamine => Carbamoyl phosphate. 2 ATP + L-Glutamine + HCO3- + H2O <=> 2 ADP + Orthophosphate + L-Glutamate + Carbamoyl phosphate (R00575, EC 6.3.5.5). Catalysed by carbamoyl-phosphate synthase large subunit: carB (MNVM_37380); carbamoyl-phosphate synthase small subunit: carA (MNVM_37370).
Step 2: Carbamoyl phosphate => N-Carbamoyl-L-aspartate. Carbamoyl phosphate + L-Aspartate <=> Orthophosphate + N-Carbamoyl-L-aspartate (R01397, EC 2.1.3.2). Catalysed by aspartate carbamoyltransferase catalytic subunit: pyrB (MNVM_37340).
Step 3: N-Carbamoyl-L-aspartate => (S)-Dihydroorotate. (S)-Dihydroorotate + H2O <=> N-Carbamoyl-L-aspartate (R01993, EC 3.5.2.3). Catalysed by dihydroorotase: pyrC (MNVM_37350).
Step 4: (S)-Dihydroorotate => Orotate. (S)-Dihydroorotate + Quinone <=> Orotate + Hydroquinone (R01868, EC 1.3.5.2). Catalysed by dihydroorotate dehydrogenase: pyrD (MNVM_01140).
Step 5: Orotate + 5-Phospho-alpha-D-ribose 1-diphosphate => Orotidine 5'-phosphate. Orotidine 5'-phosphate + Diphosphate <=> Orotate + 5-Phospho-alpha-D-ribose 1-diphosphate (R01870, EC 2.4.2.10). Catalysed by orotate phosphoribosyltransferase: pyrE (MNVM_14700).
Step 6: Orotidine 5'-phosphate => UMP. Orotidine 5'-phosphate <=> UMP + CO2 (R00965, EC 4.1.1.23). Catalysed by orotidine-5'-phosphate decarboxylase: pyrF (MNVM_37390).

## Thiamine biosynthesis, prokaryotes, AIR (+ DXP/glycine) => TMP/TPP (module M00895, partly present)
Step 1: Sulfur-carrier protein => Adenylyl-[sulfur-carrier protein]. Reaction R07459.
Step 2: Adenylyl-[sulfur-carrier protein] => Thiocarboxy-[sulfur-carrier protein]. Reaction R07461.
Step 3: New starting compound: Glycine => Iminoglycine. Glycine + Oxygen <=> Iminoglycine + Hydrogen peroxide (R07463, EC 1.4.3.19). Catalysed by glycine oxidase: thiO (MNVM_14350).
Step 4: 1-Deoxy-D-xylulose 5-phosphate + Iminoglycine + Thiocarboxy-[sulfur-carrier protein] => 2-[(2R,5Z)-2-Carboxy-4-methylthiazol-5(2H)-ylidene]ethyl phosphate. 1-Deoxy-D-xylulose 5-phosphate + Iminoglycine + Thiocarboxy-[sulfur-carrier protein] <=> 2-[(2R,5Z)-2-Carboxy-4-methylthiazol-5(2H)-ylidene]ethyl phosphate + Sulfur-carrier protein + 2 H2O (R10247, EC 2.8.1.10). Catalysed by thiazole synthase: thiG (MNVM_14330).
Step 5: 2-[(2R,5Z)-2-Carboxy-4-methylthiazol-5(2H)-ylidene]ethyl phosphate => 2-(2-Carboxy-4-methylthiazol-5-yl)ethyl phosphate. Reaction R09977.
Step 6: New starting compound: Aminoimidazole ribotide => 4-Amino-2-methyl-5-(phosphooxymethyl)pyrimidine. Aminoimidazole ribotide + S-Adenosyl-L-methionine <=> 4-Amino-2-methyl-5-(phosphooxymethyl)pyrimidine + 5'-Deoxyadenosine + L-Methionine + Formate + CO (R03472, EC 4.1.99.17). Catalysed by phosphomethylpyrimidine synthase: thiC (MNVM_14260).
Step 7: 4-Amino-2-methyl-5-(phosphooxymethyl)pyrimidine => 4-Amino-5-hydroxymethyl-2-methylpyrimidine diphosphate. ATP + 4-Amino-2-methyl-5-(phosphooxymethyl)pyrimidine <=> ADP + 4-Amino-5-hydroxymethyl-2-methylpyrimidine diphosphate (R04509, EC 2.7.4.7). Catalysed by hydroxymethylpyrimidine/phosphomethylpyrimidine kinase: thiD (MNVM_14270).
Step 8: 4-Amino-5-hydroxymethyl-2-methylpyrimidine diphosphate + 2-(2-Carboxy-4-methylthiazol-5-yl)ethyl phosphate => Thiamin monophosphate. 4-Amino-5-hydroxymethyl-2-methylpyrimidine diphosphate + 2-(2-Carboxy-4-methylthiazol-5-yl)ethyl phosphate <=> Thiamin monophosphate + Diphosphate + CO2 (R10712, EC 2.5.1.3). Catalysed by thiamine-phosphate pyrophosphorylase: thiE (MNVM_14360).
Step 9: Thiamin monophosphate => Thiamin diphosphate. ATP + Thiamin monophosphate <=> ADP + Thiamin diphosphate (R00617, EC 2.7.4.16). Catalysed by thiamine-monophosphate kinase: thiL (MNVM_33680).

## Molybdenum cofactor biosynthesis, GTP => molybdenum cofactor (module M00880, partly present)
Step 1: GTP => (8S)-3',8-Cyclo-7,8-dihydroguanosine 5'-triphosphate. GTP + S-Adenosyl-L-methionine + Reduced acceptor <=> (8S)-3',8-Cyclo-7,8-dihydroguanosine 5'-triphosphate + 5'-Deoxyadenosine + L-Methionine + Acceptor (R09394, EC 4.1.99.22). Catalysed by GTP 3',8-cyclase: moaA2 (MNVM_10460).
Step 2: (8S)-3',8-Cyclo-7,8-dihydroguanosine 5'-triphosphate => Precursor Z. (8S)-3',8-Cyclo-7,8-dihydroguanosine 5'-triphosphate + H2O <=> Precursor Z + Diphosphate (R11372, EC 4.6.1.17). Catalysed by cyclic pyranopterin monophosphate synthase: moaC2 (MNVM_10510).
Step 3: Precursor Z => Molybdopterin. Precursor Z + 2 Thiocarboxy-[sulfur-carrier protein] <=> Molybdopterin + 2 Sulfur-carrier protein (R09395, EC 2.8.1.12). Catalysed by molybdopterin synthase catalytic subunit: moaE2 (MNVM_10490).
Step 4: Molybdopterin => Adenylated molybdopterin. Reaction R09726.
Step 5: Adenylated molybdopterin => Molybdoenzyme molybdenum cofactor. Adenylated molybdopterin + Molybdate <=> Molybdoenzyme molybdenum cofactor + AMP + H2O (R09735, EC 2.10.1.1). Catalysed by molybdopterin molybdotransferase: MNVM_09000, moeA2 (MNVM_13980).

## C1-unit interconversion, prokaryotes (module M00140, partly present)
Step 1: Tetrahydrofolate => 5,10-Methylenetetrahydrofolate. 5,10-Methylenetetrahydrofolate + Glycine + H2O <=> Tetrahydrofolate + L-Serine (R00945, EC 2.1.2.1). Catalysed by glycine hydroxymethyltransferase: glyA1 (MNVM_07970).
Step 2: 5,10-Methylenetetrahydrofolate <=> 5,10-Methenyltetrahydrofolate. 5,10-Methylenetetrahydrofolate + NADP+ <=> 5,10-Methenyltetrahydrofolate + NADPH (R01220, EC 1.5.1.5). Catalysed by methylenetetrahydrofolate dehydrogenase (NADP+) / methenyltetrahydrofolate cyclohydrolase: folD (MNVM_28770).
Step 3: 5,10-Methenyltetrahydrofolate <=> 10-Formyltetrahydrofolate. 5,10-Methenyltetrahydrofolate + H2O <=> 10-Formyltetrahydrofolate + H+ (R01655, EC 3.5.4.9). Catalysed by methylenetetrahydrofolate dehydrogenase (NADP+) / methenyltetrahydrofolate cyclohydrolase: folD.
Step 4: 10-Formyltetrahydrofolate => Tetrahydrofolate. Reaction R00943.

## Further reactions
* Cobalt-sirohydrochlorin => Cobalt-factor III. Cobalt-sirohydrochlorin + S-Adenosyl-L-methionine <=> Cobalt-factor III + S-Adenosyl-L-homocysteine (R05808, EC 2.1.1.151). Catalysed by precorrin-2 C20-methyltransferase / precorrin-3B C17-methyltransferase: cobI.
* Cobalt-precorrin 4 => Cobalt-precorrin 5A. Cobalt-precorrin 4 + S-Adenosyl-L-methionine <=> Cobalt-precorrin 5A + S-Adenosyl-L-homocysteine (R05810, EC 2.1.1.271). Catalysed by precorrin-4/cobalt-precorrin-4 C11-methyltransferase: cobM.
* Cobalt-precorrin 6 => Cobalt-dihydro-precorrin 6. Cobalt-precorrin 6 + NADH + H+ <=> Cobalt-dihydro-precorrin 6 + NAD+ (R05812, EC 1.3.1.106). Catalysed by precorrin-6A/cobalt-precorrin-6A reductase: MNVM_28930.
* Cobalt-dihydro-precorrin 6 => Cobalt-precorrin 7. Cobalt-dihydro-precorrin 6 + S-Adenosyl-L-methionine <=> Cobalt-precorrin 7 + S-Adenosyl-L-homocysteine + CO2 (R07774, EC 2.1.1.196). Catalysed by precorrin-6B C5,15-methyltransferase / cobalt-precorrin-6B C5,C15-methyltransferase: cobL.
* Cobalt-precorrin 7 => Cobalt-precorrin 8. Cobalt-precorrin 7 + S-Adenosyl-L-methionine <=> Cobalt-precorrin 8 + S-Adenosyl-L-homocysteine (R07775, EC 2.1.1.289). Catalysed by precorrin-6B C5,15-methyltransferase / cobalt-precorrin-6B C5,C15-methyltransferase: cobL.
* Cobalt-precorrin 8 <=> Cobyrinate (R05814, EC 5.4.99.60). Catalysed by precorrin-8X/cobalt-precorrin-8 methylmutase: cobH.
* Cobyrinate => Cob(II)yrinate a,c diamide. Cobyrinate + 2 L-Glutamine + 2 ATP + 2 H2O <=> Cob(II)yrinate a,c diamide + 2 L-Glutamate + 2 ADP + 2 Orthophosphate (R05815, EC 6.3.5.11). Catalysed by cobyrinic acid a,c-diamide synthase: MNVM_29010.
* 3-Ketoglutaryl-[acp] methyl ester => 3-Hydroxyglutaryl-[acp] methyl ester. 3-Ketoglutaryl-[acp] methyl ester + NADPH + H+ <=> 3-Hydroxyglutaryl-[acp] methyl ester + NADP+ (R10116, EC 1.1.1.100). Catalysed by 3-oxoacyl-[acyl-carrier protein] reductase: MNVM_10100, fabG4 (MNVM_15970), MNVM_19460, MNVM_23580, MNVM_24850, fabG_4 (MNVM_26670), MNVM_26820.
* 3-Ketopimeloyl-[acp] methyl ester => 3-Hydroxypimeloyl-[acp] methyl ester. 3-Ketopimeloyl-[acp] methyl ester + NADPH + H+ <=> 3-Hydroxypimeloyl-[acp] methyl ester + NADP+ (R10120, EC 1.1.1.100). Catalysed by 3-oxoacyl-[acyl-carrier protein] reductase: MNVM_10100, fabG4, MNVM_19460, MNVM_23580, MNVM_24850, fabG_4, MNVM_26820.
* 2-Methoxy-6-all-trans-polyprenyl-1,4-benzoquinol => 5-Methoxy-2-methyl-3-(all-trans-polyprenyl)benzene-1,4-diol. S-Adenosyl-L-methionine + 2-Methoxy-6-all-trans-polyprenyl-1,4-benzoquinol <=> S-Adenosyl-L-homocysteine + 5-Methoxy-2-methyl-3-(all-trans-polyprenyl)benzene-1,4-diol (R09737, EC 2.1.1.201). Catalysed by demethylmenaquinone methyltransferase / 2-methoxy-6-polyprenyl-1,4-benzoquinol methylase: menG.
* D-Fructose 6-phosphate => D-Mannose 6-phosphate. D-Mannose 6-phosphate <=> D-Fructose 6-phosphate (R00772, EC 5.3.1.8). Catalysed by mannose-6-phosphate isomerase: manA (MNVM_30650).
* D-Mannose 1-phosphate => GDP-mannose. GTP + D-Mannose 1-phosphate <=> Diphosphate + GDP-mannose (R00885, EC 2.7.7.13). Catalysed by mannose-1-phosphate guanylyltransferase: rmlA2 (MNVM_30540).
* D-Glucose 1-phosphate => UDP-glucose. UTP + D-Glucose 1-phosphate <=> Diphosphate + UDP-glucose (R00289, EC 2.7.7.9). Catalysed by UTP--glucose-1-phosphate uridylyltransferase: galU (MNVM_09010).
* 2-Oxo-3-hydroxy-4-phosphobutanoate <=> O-Phospho-4-hydroxy-L-threonine. O-Phospho-4-hydroxy-L-threonine + 2-Oxoglutarate <=> 2-Oxo-3-hydroxy-4-phosphobutanoate + L-Glutamate (R05085, EC 2.6.1.52). Catalysed by phosphoserine aminotransferase: serC (MNVM_10330).
* Pyridoxine phosphate => Pyridoxal phosphate. Pyridoxine phosphate + Oxygen <=> Hydrogen peroxide + Pyridoxal phosphate (R00278, EC 1.4.3.5). Catalysed by pyridoxamine 5'-phosphate oxidase: MNVM_01660, pdxH (MNVM_10290).
* (2S)-2-Phospholactate => (2S)-Lactyl-2-diphospho-5'-guanosine. (2S)-2-Phospholactate + GTP <=> (2S)-Lactyl-2-diphospho-5'-guanosine + Diphosphate (R09397, EC 2.7.7.68). Catalysed by 2-phospho-L-lactate/phosphoenolpyruvate guanylyltransferase: cofC (MNVM_33640).
* (2S)-Lactyl-2-diphospho-5'-guanosine + 7,8-Didemethyl-8-hydroxy-5-deazariboflavin => Coenzyme F420-0. 7,8-Didemethyl-8-hydroxy-5-deazariboflavin + (2S)-Lactyl-2-diphospho-5'-guanosine <=> Coenzyme F420-0 + GMP (R09398, EC 2.7.8.28). Catalysed by LPPG:FO 2-phospho-L-lactate transferase: cofD (MNVM_30590).
* 3-Aminopropanal => beta-Alanine. 3-Aminopropanal + NAD+ + H2O <=> beta-Alanine + NADH + H+ (R00904, EC 1.2.1.3). Catalysed by aldehyde dehydrogenase (NAD+): MNVM_07210, MNVM_16280, MNVM_17300, MNVM_19240, aldA (MNVM_24800), MNVM_25610, MNVM_26010, MNVM_26290, MNVM_27090.
* 8-Amino-7-(carboxyamino)nonanoate => Dethiobiotin. 8-Amino-7-(carboxyamino)nonanoate + ATP <=> Dethiobiotin + ADP + Orthophosphate (R12934, EC 6.3.3.3). Catalysed by dethiobiotin synthetase: bioD.
* L-Glutamate => gamma-L-Glutamyl-L-cysteine. ATP + L-Glutamate + L-Cysteine <=> ADP + Orthophosphate + gamma-L-Glutamyl-L-cysteine (R00894, EC 6.3.2.2). Catalysed by glutamate---cysteine ligase: egtA (MNVM_22150).
* D-Ribose 5-phosphate + D-Glyceraldehyde 3-phosphate + L-Glutamine => Pyridoxal phosphate. D-Ribose 5-phosphate + D-Glyceraldehyde 3-phosphate + L-Glutamine <=> Pyridoxal phosphate + L-Glutamate + 3 H2O + Orthophosphate (R10089, EC 4.3.3.6). Catalysed by pyridoxal 5'-phosphate synthase pdxS subunit: pdxS (MNVM_36620); pyridoxal 5'-phosphate synthase pdxT subunit: pdxT (MNVM_36640).
* Chorismate => 4-Amino-4-deoxychorismate. Chorismate + L-Glutamine <=> 4-Amino-4-deoxychorismate + L-Glutamate (R01716, EC 2.6.1.85). Catalysed by para-aminobenzoate synthetase component II: MNVM_18110; para-aminobenzoate synthetase component I: pabB (MNVM_08830).
* 4-Amino-4-deoxychorismate => 4-Aminobenzoate. 4-Amino-4-deoxychorismate <=> 4-Aminobenzoate + Pyruvate (R05553, EC 4.1.3.38). Catalysed by 4-amino-4-deoxychorismate lyase: MNVM_25320.
* Phylloquinone => Phylloquinol. Phylloquinone + NADH + H+ <=> Phylloquinol + NAD+ (R03816, EC 1.6.5.2). Catalysed by NAD(P)H dehydrogenase (quinone): wrbA (MNVM_16080).
* Heme => Heme O. Heme + H2O + trans,trans-Farnesyl diphosphate <=> Heme O + Diphosphate (R07411, EC 2.5.1.141). Catalysed by heme o synthase: ctaB (MNVM_37870).
* Heme O => Heme A. Heme O + H2O + 2 Acceptor <=> Heme A + 2 Reduced acceptor (R07412, EC 1.17.99.9). Catalysed by heme a synthase: MNVM_37920.
* GTP => 7,8-Dihydroneopterin 3'-triphosphate. GTP + H2O <=> 7,8-Dihydroneopterin 3'-triphosphate + Formate (R00424, EC 3.5.4.16). Catalysed by GTP cyclohydrolase IA: folE_1 (MNVM_23000), folE_2 (MNVM_35870).
* 4-Methyl-5-(2-phosphooxyethyl)thiazole + 4-Amino-5-hydroxymethyl-2-methylpyrimidine diphosphate => Thiamin monophosphate. 4-Amino-5-hydroxymethyl-2-methylpyrimidine diphosphate + 4-Methyl-5-(2-phosphooxyethyl)thiazole <=> Diphosphate + Thiamin monophosphate (R03223, EC 2.5.1.3). Catalysed by thiamine-phosphate pyrophosphorylase: thiE.
* Menaquinone => Menaquinol. Menaquinone + H+ + NADH <=> Menaquinol + NAD+ (R02964, EC 1.6.5.2). Catalysed by NAD(P)H dehydrogenase (quinone): wrbA.
* NAD+ => NADP+. ATP + NAD+ <=> ADP + NADP+ (R00104, EC 2.7.1.23). Catalysed by NAD+ kinase: MNVM_00160, ppnK (MNVM_42010).
* Dihydrofolate <=> Folate. Dihydrofolate + NAD+ <=> Folate + NADH + H+ (R02235, EC 1.5.1.3). Catalysed by dihydrofolate reductase: folA.
* Folate => Tetrahydrofolate. Tetrahydrofolate + 2 NAD+ <=> Folate + 2 NADH + 2 H+ (R00937, EC 1.5.1.3). Catalysed by dihydrofolate reductase: folA.
* Tetrahydrofolate <=> THF-L-glutamate. ATP + Tetrahydrofolate + L-Glutamate <=> ADP + Orthophosphate + THF-L-glutamate (R00942, EC 6.3.2.17). Catalysed by dihydrofolate synthase / folylpolyglutamate synthase: folC.
* Folate => Tetrahydrofolate. Tetrahydrofolate + 2 NADP+ <=> Folate + 2 NADPH + 2 H+ (R00940, EC 1.5.1.3). Catalysed by dihydrofolate reductase: folA.
* Dihydrofolate <=> Folate. Dihydrofolate + NADP+ <=> Folate + NADPH + H+ (R02236, EC 1.5.1.3). Catalysed by dihydrofolate reductase: folA.
* Thiamine => 5-(2-Hydroxyethyl)-4-methylthiazole + 4-Amino-5-hydroxymethyl-2-methylpyrimidine. Thiamine + H2O <=> 4-Amino-5-hydroxymethyl-2-methylpyrimidine + 5-(2-Hydroxyethyl)-4-methylthiazole + H+ (R02133, EC 3.5.99.2). Catalysed by thiaminase (transcriptional activator TenA): MNVM_33200.
* 4-Amino-5-hydroxymethyl-2-methylpyrimidine => 4-Amino-2-methyl-5-(phosphooxymethyl)pyrimidine. ATP + 4-Amino-5-hydroxymethyl-2-methylpyrimidine <=> ADP + 4-Amino-2-methyl-5-(phosphooxymethyl)pyrimidine (R03471, EC 2.7.1.49). Catalysed by hydroxymethylpyrimidine/phosphomethylpyrimidine kinase: thiD.
* Enzyme N6-(dihydrolipoyl)lysine <=> Enzyme N6-(lipoyl)lysine. Enzyme N6-(dihydrolipoyl)lysine + NAD+ <=> Enzyme N6-(lipoyl)lysine + NADH + H+ (R07618, EC 1.8.1.4). Catalysed by dihydrolipoyl dehydrogenase: lpdA (MNVM_13700).
* L-Methionine => S-Adenosyl-L-methionine. Orthophosphate + Diphosphate + S-Adenosyl-L-methionine <=> ATP + L-Methionine + H2O (R00177, EC 2.5.1.6). Catalysed by S-adenosylmethionine synthetase: metK (MNVM_37480).
* Nicotinamide => Nicotinate. Nicotinamide + H2O <=> Nicotinate + Ammonia (R01268, EC 3.5.1.19). Catalysed by nicotinamidase/pyrazinamidase: pncA (MNVM_39560).
* Nicotinate => Nicotinate D-ribonucleotide. Nicotinate D-ribonucleotide + Diphosphate + ADP + Orthophosphate <=> Nicotinate + 5-Phospho-alpha-D-ribose 1-diphosphate + ATP + H2O + H+ (R01724, EC 6.3.4.21). Catalysed by nicotinate phosphoribosyltransferase: pncB1 (MNVM_05190).
* Cob(I)alamin => Cobamide coenzyme. ATP + Cob(I)alamin <=> Triphosphate + Cobamide coenzyme (R01492, EC 2.5.1.17). Catalysed by cob(I)alamin adenosyltransferase: MNVM_05450; cob(I)alamin adenosyltransferase: cobO.
* L-Cysteine => [Enzyme]-S-sulfanylcysteine. [Enzyme]-cysteine + L-Cysteine <=> [Enzyme]-S-sulfanylcysteine + L-Alanine (R07460, EC 2.8.1.7). Catalysed by cysteine desulfurase: MNVM_33060.
* Reduced FMN => Dimethylbenzimidazole. Reduced FMN + Oxygen <=> Dimethylbenzimidazole + D-Erythrose 4-phosphate + H2O (R09083, EC 1.13.11.79). Catalysed by 5,6-dimethylbenzimidazole synthase: MNVM_15180.
* 7,8-Dihydrobiopterin => Tetrahydrobiopterin. Tetrahydrobiopterin + NADP+ <=> 7,8-Dihydrobiopterin + NADPH + H+ (R11765, EC 1.5.1.3). Catalysed by dihydrofolate reductase: folA.
* THF-polyglutamate <=> THF-polyglutamate. ATP + THF-polyglutamate(n) + L-Glutamate <=> ADP + Orthophosphate + THF-polyglutamate(n+1) (R04241, EC 6.3.2.17). Catalysed by dihydrofolate synthase / folylpolyglutamate synthase: folC.

## Modules complete in this genome
* Adenine ribonucleotide biosynthesis, IMP => ADP,ATP (M00049)
* Pyrimidine ribonucleotide biosynthesis, UMP => UDP/UTP,CDP/CTP (M00052)
* NAD biosynthesis, aspartate => quinolinate => NAD (M00115)
* Pantothenate biosynthesis, valine/L-aspartate => pantothenate (M00119)
* Coenzyme A biosynthesis, pantothenate => CoA (M00120)
* Cobalamin biosynthesis, cobyrinate a,c-diamide => cobalamin (M00122)
* Biotin biosynthesis, pimeloyl-ACP/CoA => biotin (M00123)
* Siroheme biosynthesis, glutamyl-tRNA => siroheme (M00846)
* Lipoic acid biosynthesis, plants and bacteria, octanoyl-ACP => dihydrolipoyl-E2/H (M00881)
* Heme biosynthesis, bacteria, glutamyl-tRNA => coproporphyrin III => heme (M00926)
* Pyridoxal phosphate biosynthesis, R5P + glyceraldehyde-3P + glutamine => pyridoxal-P (M00916)
